# Cardiolipin Biosynthesis CL(i-13:0/a-15:0/a-13:0/i-24:0) (SMP0055621, PW056538)

Organism: Homo sapiens
Category: Disease

## Description
Cardiolipin (CL) is an important component of the inner mitochondrial membrane where it constitutes about 20% of the total lipid composition. It is essential for the optimal function of numerous enzymes that are involved in mitochondrial energy metabolism. (Wikipedia) Cardiolipin biosynthesis occurs mainly in the mitochondria, but there also exists an alternative synthesis route for CDP-diacylglycerol that takes place in the endoplasmic reticulum. This second route may supplement this pathway. All membrane-localized enzymes are coloured dark green in the image. First, dihydroxyacetone phosphate (or glycerone phosphate) from glycolysis is used by the cytosolic enzyme glycerol-3-phosphate dehydrogenase [NAD(+)] to synthesize sn-glycerol 3-phosphate. Second, the mitochondrial outer membrane enzyme glycerol-3-phosphate acyltransferase esterifies an acyl-group to the sn-1 position of sn-glycerol 3-phosphate to form 1-acyl-sn-glycerol 3-phosphate (lysophosphatidic acid or LPA). Third, the enzyme 1-acyl-sn-glycerol-3-phosphate acyltransferase converts LPA into phosphatidic acid (PA or 1,2-diacyl-sn-glycerol 3-phosphate) by esterifying an acyl-group to the sn-2 position of the glycerol backbone. PA is then transferred to the inner mitochondrial membrane to continue cardiolipin synthesis. Fourth, magnesium-dependent phosphatidate cytidylyltransferase catalyzes the conversion of PA into CDP-diacylglycerol. Fifth, CDP-diacylglycerol--glycerol-3-phosphate 3-phosphatidyltransferase synthesizes phosphatidylglycerophosphate (PGP). Sixth, phosphatidylglycerophosphatase and protein-tyrosine phosphatase dephosphorylates PGP to form phosphatidylglycerol (PG). Last, cardiolipin synthase catalyzes the synthesis of cardiolipin by transferring a phosphatidyl group from a second CDP-diacylglycerol to PG. It requires a divalent metal cation cofactor. Newly synthesized cardiolipins undergo remodeling, a process carried out by the enzyme tafazzin. A mutated tafazzin gene disrupts this post-synthetic remodeling and causes Barth syndrome (BTHS), an X-linked human disease (PMID: 16973164). BTHS patients seem to lack acyl specificity and consequently, many potential cardiolipin species can exist (PMID: 16226238).

## Proteins
Phosphatidate cytidylyltransferase 2 (CDS2, O95674); Cardiolipin synthase (CRLS1, Q9UJA2); CDP-diacylglycerol--glycerol-3-phosphate 3-phosphatidyltransferase, mitochondrial (PGS1, Q32NB8); Glycerol-3-phosphate acyltransferase 1, mitochondrial (GPAM, Q9HCL2); Glycerol-3-phosphate dehydrogenase [NAD(+)], cytoplasmic (GPD1, P21695); Phosphatidylglycerophosphatase and protein-tyrosine phosphatase 1 (PTPMT1, Q8WUK0); 1-acyl-sn-glycerol-3-phosphate acyltransferase epsilon (AGPAT5, Q9NUQ2)

## Metabolites
Anteisopentadecanoyl-CoA; CDP-DG(a-13:0/i-24:0); CDP-DG(i-13:0/a-15:0); CL(i-13:0/a-15:0/a-13:0/i-24:0); Coenzyme A; Cytidine monophosphate; Cytidine triphosphate; Dihydroxyacetone phosphate; Glycerol 3-phosphate; Hydrogen Ion; Isotridecanoyl-CoA; LPA(i-13:0/0:0); NAD; NADH; PA(i-13:0/a-15:0); PG(i-13:0/a-15:0); PGP(i-13:0/a-15:0); Phosphate; Pyrophosphate; Water

## Steps
1. NADH + Dihydroxyacetone phosphate + Hydrogen Ion => NAD + Glycerol 3-phosphate; enzyme: Glycerol-3-phosphate dehydrogenase [NAD(+)], cytoplasmic (GPD1)
2. Isotridecanoyl-CoA + Glycerol 3-phosphate => Coenzyme A + LPA(i-13:0/0:0); enzyme: Glycerol-3-phosphate acyltransferase 1, mitochondrial (GPAM)
3. LPA(i-13:0/0:0) + Anteisopentadecanoyl-CoA => Coenzyme A + PA(i-13:0/a-15:0); enzyme: 1-acyl-sn-glycerol-3-phosphate acyltransferase epsilon (AGPAT5)
4. Cytidine triphosphate + PA(i-13:0/a-15:0) => CDP-DG(i-13:0/a-15:0) + Pyrophosphate; enzyme: Phosphatidate cytidylyltransferase 2 (CDS2); EC 2.7.7.41
5. CDP-DG(i-13:0/a-15:0) + Glycerol 3-phosphate => PGP(i-13:0/a-15:0) + Cytidine monophosphate; enzyme: CDP-diacylglycerol--glycerol-3-phosphate 3-phosphatidyltransferase, mitochondrial (PGS1); EC 2.7.8.5
6. PGP(i-13:0/a-15:0) + Water => PG(i-13:0/a-15:0) + Phosphate; enzyme: Phosphatidylglycerophosphatase and protein-tyrosine phosphatase 1 (PTPMT1)
7. CDP-DG(a-13:0/i-24:0) + PG(i-13:0/a-15:0) => Cytidine monophosphate + CL(i-13:0/a-15:0/a-13:0/i-24:0); enzyme: Cardiolipin synthase (CRLS1)

## Linked pathways
Glycolysis via Dihydroxyacetone phosphate

## References
PMID 16678169, PMID 21173190, PMID 22409430, PMID 18238778, PMID 16460752, PMID 24549054, PMID 7772607, PMID 14702039, PMID 17974005